Pathway: Pantothenate and CoA biosynthesis - Mycobacterium canettii CIPT 140010059
KEGG pathway mce00770
Organism: Mycobacterium canettii CIPT 140010059 (Prokaryotes > Bacteria > Actinomycetota > Mycobacterium)
The steps and any description are KEGG's general ones. This genome's genes are matched to them by orthology.
Class: Metabolism > Metabolism of cofactors and vitamins

## Pantothenate biosynthesis, valine/L-aspartate => pantothenate (module M00119, complete in this genome)
Step 1: L-Valine <=> 3-Methyl-2-oxobutanoic acid. L-Valine + 2-Oxoglutarate <=> 3-Methyl-2-oxobutanoic acid + L-Glutamate (R01214, EC 2.6.1.42). Catalysed by branched-chain amino acid aminotransferase: ilvE (MCAN_22321).
Step 2: 3-Methyl-2-oxobutanoic acid => 2-Dehydropantoate. 5,10-Methylenetetrahydrofolate + 3-Methyl-2-oxobutanoic acid + H2O <=> Tetrahydrofolate + 2-Dehydropantoate (R01226, EC 2.1.2.11). Catalysed by 3-methyl-2-oxobutanoate hydroxymethyltransferase: panB (MCAN_22481).
Step 3: 2-Dehydropantoate <=> (R)-Pantoate. (R)-Pantoate + NADP+ <=> 2-Dehydropantoate + NADPH + H+ (R02472, EC 1.1.1.169). Catalysed by 2-dehydropantoate 2-reductase: MCAN_26151.
Step 4: New starting compound: L-Aspartate => beta-Alanine. L-Aspartate <=> beta-Alanine + CO2 (R00489, EC 4.1.1.11). Catalysed by aspartate 1-decarboxylase: pand (MCAN_36131).
Step 5: (R)-Pantoate + beta-Alanine => Pantothenate. ATP + (R)-Pantoate + beta-Alanine <=> AMP + Diphosphate + Pantothenate (R02473, EC 6.3.2.1). Catalysed by pantoate--beta-alanine ligase: panC (MCAN_36141).

## Coenzyme A biosynthesis, pantothenate => CoA (module M00120, complete in this genome)
Step 1: Pantothenate => D-4'-Phosphopantothenate. ATP + Pantothenate <=> ADP + D-4'-Phosphopantothenate (R03018, EC 2.7.1.33). Catalysed by type I pantothenate kinase: coaA (MCAN_11011); type III pantothenate kinase: MCAN_36121.
Step 2: D-4'-Phosphopantothenate => (R)-4'-Phosphopantothenoyl-L-cysteine. CTP + D-4'-Phosphopantothenate + L-Cysteine <=> CMP + Diphosphate + (R)-4'-Phosphopantothenoyl-L-cysteine (R04231, EC 6.3.2.5). Catalysed by phosphopantothenoylcysteine decarboxylase / phosphopantothenate---cysteine ligase: dfp (MCAN_14071).
Step 3: (R)-4'-Phosphopantothenoyl-L-cysteine => Pantetheine 4'-phosphate. (R)-4'-Phosphopantothenoyl-L-cysteine <=> Pantetheine 4'-phosphate + CO2 (R03269, EC 4.1.1.36). Catalysed by phosphopantothenoylcysteine decarboxylase / phosphopantothenate---cysteine ligase: dfp.
Step 4: Pantetheine 4'-phosphate <=> Dephospho-CoA. ATP + Pantetheine 4'-phosphate <=> Diphosphate + Dephospho-CoA (R03035, EC 2.7.7.3). Catalysed by pantetheine-phosphate adenylyltransferase: kdtB (MCAN_29871).
Step 5: Dephospho-CoA => CoA. ATP + Dephospho-CoA <=> ADP + CoA (R00130, EC 2.7.1.24). Catalysed by dephospho-CoA kinase: coaE (MCAN_16391).

## Further reactions
- 3-Aminopropanal => beta-Alanine. 3-Aminopropanal + NAD+ + H2O <=> beta-Alanine + NADH + H+ (R00904, EC 1.2.1.3). Catalysed by aldehyde dehydrogenase (NAD+): MCAN_01501, MCAN_02291, aldA (MCAN_07721).
- Pantetheine 4'-phosphate <=> Dephospho-CoA. Dephospho-CoA + H2O <=> Pantetheine 4'-phosphate + AMP (R03036, EC 3.6.1.9). Catalysed by nucleoside triphosphate diphosphatase: MCAN_10261.
- CoA + Apo-[acyl-carrier protein] => Acyl-carrier protein + Adenosine 3',5'-bisphosphate. CoA + Apo-[acyl-carrier protein] <=> Adenosine 3',5'-bisphosphate + Acyl-carrier protein (R01625, EC 2.7.8.7). Catalysed by holo-[acyl-carrier protein] synthase: acpS (MCAN_25631).
- Pyruvate => (S)-2-Acetolactate. (S)-2-Acetolactate + CO2 <=> 2 Pyruvate (R00226, EC 2.2.1.6). Catalysed by acetolactate synthase I/II/III large subunit: ilvB1 (MCAN_30261), ilvB2 (MCAN_34861), ilvX (MCAN_35231); acetolactate synthase I/III small subunit: ilvN (MCAN_30251).
- (S)-2-Acetolactate => (R)-2,3-Dihydroxy-3-methylbutanoate. (R)-2,3-Dihydroxy-3-methylbutanoate + NADP+ <=> (S)-2-Acetolactate + NADPH + H+ (R04439, EC 1.1.1.86). Catalysed by ketol-acid reductoisomerase: ilvC (MCAN_30241).
- (R)-2,3-Dihydroxy-3-methylbutanoate => 3-Methyl-2-oxobutanoic acid. (R)-2,3-Dihydroxy-3-methylbutanoate <=> 3-Methyl-2-oxobutanoic acid + H2O (R04441, EC 4.2.1.9). Catalysed by dihydroxy-acid dehydratase: ilvD (MCAN_01951).
- Pantetheine => Pantetheine 4'-phosphate. ATP + Pantetheine <=> ADP + Pantetheine 4'-phosphate (R02971, EC 2.7.1.33). Catalysed by type I pantothenate kinase: coaA; type III pantothenate kinase: MCAN_36121.
- N-((R)-Pantothenoyl)-L-cysteine => (R)-4'-Phosphopantothenoyl-L-cysteine. ATP + N-((R)-Pantothenoyl)-L-cysteine <=> ADP + (R)-4'-Phosphopantothenoyl-L-cysteine (R04391, EC 2.7.1.33). Catalysed by type I pantothenate kinase: coaA; type III pantothenate kinase: MCAN_36121.

## Compounds on the reference map, across all species
CoA; Pyruvate; L-Aspartate; Adenosine 3',5'-bisphosphate; L-Cysteine; beta-Alanine; Uracil; 3-Methyl-2-oxobutanoic acid; L-Valine; Acyl-carrier protein; 5,6-Dihydrouracil; (R)-Pantoate; Spermine; Pantetheine; Pantothenate; Dephospho-CoA; 2-Dehydropantoate; (R)-4-Dehydropantoate; (R)-3,3-Dimethylmalate; Pantetheine 4'-phosphate; 3-Ureidopropionate; D-4'-Phosphopantothenate; Apo-[acyl-carrier protein]; N-((R)-Pantothenoyl)-L-cysteine; (R)-2,3-Dihydroxy-3-methylbutanoate; (R)-4'-Phosphopantothenoyl-L-cysteine; 3-Aminopropanal; Pantothenol; (S)-2-Acetolactate; (R)-4-Phosphopantoate

## Modules complete in this genome
- Valine/isoleucine biosynthesis, pyruvate => valine / 2-oxobutanoate => isoleucine (M00019)
- Pantothenate biosynthesis, valine/L-aspartate => pantothenate (M00119)
- Coenzyme A biosynthesis, pantothenate => CoA (M00120)

## Related pathways
- Glycolysis / Gluconeogenesis; Pyrimidine metabolism; Alanine, aspartate and glutamate metabolism; Cysteine and methionine metabolism; Arginine and proline metabolism; beta-Alanine metabolism; Propanoate metabolism
